One subsystem of 887712.6 (emmamglass/PATHGENN), a genome-scale metabolic model of Chlamydia trachomatis L2c: 10 reactions and 8 genes.
The model file names no subsystems; reactions are grouped by the subsystem or pathway that their identifiers have in BiGG, VMH, KEGG or MetaCyc, so a group may be only a fragment of its pathway.
Identifiers like ctlf:CTLFINAL_00925 are KEGG genes, often of other species, which seem to stand in for this genome's matching genes.

reaction | equation | compartment | EC | gene rule | PMID
Cdp-Me Kinase | 4--cytidine5-diphospho-2-C-methyl-D-erythritol + ATP <-> ADP + 2-phospho-4--cytidine5-diphospho-2-C-methyl-D-erythritol + H+ | cytosol | 2.7.1.148 | ctlf:CTLFINAL_00925 | -
2-C-methyl-D-erythritol 2,4-cyclodiphosphate synthase | CMP + 2-C-methyl-D-erythritol2-4-cyclodiphosphate -> 2-phospho-4--cytidine5-diphospho-2-C-methyl-D-erythritol | cytosol | 4.6.1.12 | ctr:CT_434 | -
1-Deoxy-D-xylulose-5-phosphate isomeroreductase | 2-C-methyl-D-erythritol4-phosphate + NADP <-> 1-deoxy-D-xylulose5-phosphate + NADPH + H+ | cytosol | 1.1.1.267 | ctrp:L11322_00074 | -
(E)-4-hydroxy-3-methylbut-2-en-1-yl-diphosphate:oxidized ferredoxin | 2 Reducedferredoxin + 2 H+ + 2-C-methyl-D-erythritol2-4-cyclodiphosphate <-> 2 Oxidizedferredoxin + H2O + 1-Hydroxy-2-methyl-2-butenyl 4-diphosphate | cytosol | 1.17.7.1 | ctb:CTL0313 | -
(E)-4-hydroxy-3-methylbut-2-en-1-yl diphosphate reductase | NADH + H+ + 1-Hydroxy-2-methyl-2-butenyl 4-diphosphate -> H2O + NAD + DMAPP | cytosol | 1.17.1.2 | sth:STH1670 or ctrp:L11322_00916 | -
(2E,6E)-farnesyl diphosphate synthetase | Isopentenyldiphosphate + DMAPP -> PPi + H+ + Geranyldiphosphate | cytosol | 2.5.1.1 | ctrp:L11322_00659 | -
(2E,6E)-farnesyl diphosphate synthase | Geranyldiphosphate + Isopentenyldiphosphate -> Farnesyldiphosphate + PPi + H+ | cytosol | 2.5.1.10 | ctrp:L11322_00659 | -
Trans,Trans-Farnesyl-Diphosphate:Isopentenyl-Diphosphate Farnesyltranstransferase | Isopentenyldiphosphate + Farnesyldiphosphate -> Geranylgeranyl diphosphate + PPi + H+ | cytosol | 2.5.1.29 | ctrp:L11322_00659 | -
(E)-4-hydroxy-3-methylbut-2-en-1-yl diphosphate reductase | NADPH + H+ + 1-Hydroxy-2-methyl-2-butenyl 4-diphosphate -> NADP + Isopentenyldiphosphate + H2O | cytosol | 1.17.1.2 | sth:STH1670 or ctrp:L11322_00916 | -
Di-Trans,Poly-Cis-Decaprenyl-Diphosphate:Isopentenyl-Diphosphate | trans,trans,cis-Geranylgeranyl diphosphate + 7 Isopentenyldiphosphate -> 7 PPi + 7 H+ + Bactoprenyl diphosphate | cytosol | 2.5.1.31 | ctr:CT_450 | -

Subsystem: Terpenoid backbone biosynthesis